# DNA replication - Streptococcus pneumoniae G54 (serotype 19F)
KEGG pathway spx03030
Organism: Streptococcus pneumoniae G54 (serotype 19F) (Prokaryotes > Bacteria > Bacilli > Streptococcus)
The steps and any description are KEGG's general ones. This genome's genes are matched to them by orthology.
Class: Genetic Information Processing > Replication and repair

Genes
  SPG_0918: DNA polymerase III, epsilon subunit [K02342; EC 2.7.7.7]
  SPG_0821: DNA polymerase III, alpha subunit [K02337; EC 2.7.7.7]
  SPG_0257: DNA polymerase III, alpha subunit, Gram-positive type [K03763; EC 2.7.7.7]
  dnaX (SPG_0788): DNA polymerase III, subunits gamma and tau [K02343; EC 2.7.7.7]
  holB (SPG_0862): DNA polymerase III, delta' subunit [K02341; EC 2.7.7.7]
  SPG_0696: DNA polymerase III, delta subunit [K02340; EC 2.7.7.7]
  dnaN (SPG_0002): DNA polymerase III beta subunit [K02338; EC 2.7.7.7]
  dnaB (SPG_2149): replicative DNA helicase [K02314; EC 5.6.2.3]
  dnaG (SPG_0993): DNA primase [K02316; EC 2.7.7.101]
  SPG_1466: single-stranded DNA-binding protein (ssb) [K03111]
  ssb (SPG_1820): single-strand binding protein [K03111]
  SPG_1058: ribonuclease HII [K03470; EC 3.1.26.4]
  rnhC (SPG_0370): ribonuclease HIII [K03471; EC 3.1.26.4]
  polA (SPG_0038): DNA polymerase I [K02335; EC 2.7.7.7]
  ligA (SPG_1035): DNA ligase, NAD-dependent [K01972; EC 6.5.1.2]
